AGORA2 Streptococcus pneumoniae SP23 BS72: Glycolysis/gluconeogenesis
Organism: Streptococcus pneumoniae SP23 BS72
30 reactions and 30 genes.

1. 6-phospho-beta-glucosidase, EC 3.2.1.86
   Water + Salicin 6-phosphate -> 2-(Hydroxymethyl)phenol + D-Glucose 6-phosphate  (cytosol)
   Genes: CGSSP23BS72_RS17545 or CGSSP23BS72_RS13855 or CGSSP23BS72_RS19055

2. alpha-D-Glucose 6-phosphate ketol-isomerase, EC 5.3.1.9
   D-Glucose 6-phosphate <-> beta-D-glucose 6-phosphate  (cytosol)
   Genes: CGSSP23BS72_RS21950

3. beta-D-Glucose 6-phosphate ketol-isomerase, EC 5.3.1.9
   beta-D-glucose 6-phosphate <-> D-Fructose 6-phosphate  (cytosol)
   Genes: CGSSP23BS72_RS21950

4. Phosphofructokinase, EC 2.7.1.11
   ATP + D-Fructose 6-phosphate -> ADP + D-Fructose 1,6-bisphosphate + proton  (cytosol)
   Genes: 406563.4.549_22.peg

5. Fructose-Bisphosphate Aldolase, EC 4.1.2.13
   D-Fructose 1,6-bisphosphate <-> Dihydroxyacetone phosphate + Glyceraldehyde 3-phosphate  (cytosol)
   Genes: 406563.4.1316_5.peg

6. Triose-Phosphate Isomerase, EC 5.3.1.1
   Dihydroxyacetone phosphate <-> Glyceraldehyde 3-phosphate  (cytosol)
   Genes: 406563.4.1670_45.peg

7. glyceraldehyde-3-phosphate dehydrogenase (NADP+) irreversible
   Glyceraldehyde 3-phosphate + Water + Nicotinamide adenine dinucleotide phosphate -> 3-Phospho-D-glycerate + 2 proton + Nicotinamide adenine dinucleotide phosphate - reduced  (cytosol)
   Genes: CGSSP23BS72_RS22395

8. Phosphoglycerate Kinase, EC 2.7.2.3
   3-Phospho-D-glycerate + ATP <-> 3-Phospho-D-glyceroyl phosphate + ADP  (cytosol)
   Genes: 406563.4.2057_30.peg

9. Glyceraldehyde-3-Phosphate Dehydrogenase, EC 1.2.1.12, 1.2.1.59
   Glyceraldehyde 3-phosphate + Nicotinamide adenine dinucleotide + hydrogenphosphate <-> 3-Phospho-D-glyceroyl phosphate + proton + Nicotinamide adenine dinucleotide - reduced  (cytosol)
   Genes: 406563.4.1019_11.peg

10. D-Glyceraldehyde-3-phosphate:NADP+ oxidoreductase(phosphorylating), EC 1.2.1.13, 1.2.1.59
   Glyceraldehyde 3-phosphate + Nicotinamide adenine dinucleotide phosphate + hydrogenphosphate <-> 3-Phospho-D-glyceroyl phosphate + proton + Nicotinamide adenine dinucleotide phosphate - reduced  (cytosol)
   Genes: 406563.4.1962_12.peg

11. Phosphoglycerate Mutase, EC 5.4.2.1, 5.4.2.11, 5.4.2.12
   D-Glycerate 2-phosphate <-> 3-Phospho-D-glycerate  (cytosol)
   Genes: 406563.4.1201_33.peg

12. Glucose-6-Phosphate Isomerase, EC 5.3.1.9
   D-Glucose 6-phosphate <-> D-Fructose 6-phosphate  (cytosol)
   Genes: 406563.4.1874_27.peg

13. Phosphoglucomutase, EC 5.4.2.2, 5.4.2.5, 5.4.2.8
   D-Glucose 1-phosphate <-> D-Glucose 6-phosphate  (cytosol)
   Genes: CGSSP23BS72_RS19845

14. Salicin 6 phosphate glucohydrolase, EC 3.2.1.86
   Water + Salicin 6-phosphate -> 2-(Hydroxymethyl)phenol + beta-D-glucose 6-phosphate  (cytosol)
   Genes: CGSSP23BS72_RS17545 or CGSSP23BS72_RS13855 or CGSSP23BS72_RS19055

15. Arbutin 6-phosphate glucohydrolase, EC 3.2.1.86
   Arbutin 6-phosphate + Water -> D-Glucose 6-phosphate + Hydroquinone  (cytosol)
   Genes: CGSSP23BS72_RS19055 or CGSSP23BS72_RS13855 or CGSSP23BS72_RS17545

16. Arbutin 6-phosphate glucohydrolase, EC 3.2.1.86
   Arbutin 6-phosphate + Water -> beta-D-glucose 6-phosphate + Hydroquinone  (cytosol)
   Genes: CGSSP23BS72_RS19055 or CGSSP23BS72_RS17545 or CGSSP23BS72_RS13855

17. Acetyl Coenzyme A Synthetase, EC 6.2.1.1
   Acetate + ATP + Coenzyme A -> Acetyl-CoA + AMP + Diphosphate  (cytosol)

18. pyruvate dehydrogenase (dihydrolipoamide) reversible, EC 2.3.1.12
   S-Acetyldihydrolipoamide + Coenzyme A <-> Acetyl-CoA + dihydrolipoamide  (cytosol)
   Genes: CGSSP23BS72_RS22950

19. pyruvate dehydrogenase (dihydrolipoamide dehydrogenase), EC 1.8.1.4
   dihydrolipoamide + Nicotinamide adenine dinucleotide -> proton + lipoamide + Nicotinamide adenine dinucleotide - reduced  (cytosol)
   Genes: CGSSP23BS72_RS22945 or CGSSP23BS72_RS20980

20. alcohol dehydrogenase (ethanol), EC 1.1.1.1, 1.1.1.71
   Ethanol + Nicotinamide adenine dinucleotide <-> Acetaldehyde + proton + Nicotinamide adenine dinucleotide - reduced  (cytosol)
   Genes: CGSSP23BS72_RS13790 or CGSSP23BS72_RS22545 or CGSSP23BS72_RS21340

21. 6-phospho-beta-glucosidase, EC 3.2.1.86
   6-Phospho-beta-D-glucosyl-(1,4)-D-glucose + Water -> D-Glucose 6-phosphate + D-glucose  (cytosol)
   Genes: CGSSP23BS72_RS17545 or CGSSP23BS72_RS13855 or CGSSP23BS72_RS19055

22. aldose 1-epimerase (glucose), reversible, EC 5.1.3.3
   beta D-glucose <-> D-glucose  (cytosol)
   Genes: CGSSP23BS72_RS12735

23. Hexokinase (D-Glucose:ATP), EC 2.7.1.1, 2.7.1.2
   ATP + D-glucose -> ADP + D-Glucose 6-phosphate + proton  (cytosol)
   Genes: CGSSP23BS72_RS17145

24. Enolase, EC 4.2.1.11
   D-Glycerate 2-phosphate <-> Water + Phosphoenolpyruvate  (cytosol)
   Genes: 406563.4.1970_3.peg

25. Pyruvate Kinase, EC 2.7.1.40
   ADP + proton + Phosphoenolpyruvate -> ATP + Pyruvate  (cytosol)
   Genes: 406563.4.550_36.peg

26. L-Lactate Dehydrogenase, EC 1.1.1.27
   L-lactate + Nicotinamide adenine dinucleotide <-> proton + Nicotinamide adenine dinucleotide - reduced + Pyruvate  (cytosol)
   Genes: CGSSP23BS72_RS14405

27. fructose-1-phosphate kinase, EC 2.7.1.56
   ATP + D-Fructose 1-phosphate -> ADP + D-Fructose 1,6-bisphosphate + proton  (cytosol)
   Genes: CGSSP23BS72_RS23495 and CGSSP23BS72_RS23230

28. glucose-1-phosphate adenylyltransferase, EC 2.7.7.27
   ATP + D-Glucose 1-phosphate + proton -> ADP alpha-D-glucoside(2-) + Diphosphate  (cytosol)
   Genes: CGSSP23BS72_RS12615 and CGSSP23BS72_RS12620

29. ATPD-glucose 6-phosphotransferase, EC 2.7.1.1
   ATP + beta D-glucose -> ADP + beta-D-glucose 6-phosphate + proton  (cytosol)
   Genes: CGSSP23BS72_RS17145

30. Phosphofructokinase, EC 2.7.1.11
   ATP + D-Tagatose 6-phosphate -> ADP + proton + D-Tagatose 1,6-biphosphate  (cytosol)
   Genes: (CGSSP23BS72_RS23495 and CGSSP23BS72_RS23230) or CGSSP23BS72_RS15430

Genes: CGSSP23BS72_RS17545, CGSSP23BS72_RS13855, CGSSP23BS72_RS19055, CGSSP23BS72_RS13790, CGSSP23BS72_RS22545, CGSSP23BS72_RS21340, CGSSP23BS72_RS22395, 406563.4.1970_3.peg, 406563.4.1316_5.peg, CGSSP23BS72_RS23495, CGSSP23BS72_RS23230, CGSSP23BS72_RS21950, CGSSP23BS72_RS12735, 406563.4.1019_11.peg, 406563.4.1962_12.peg, CGSSP23BS72_RS12615, CGSSP23BS72_RS12620, CGSSP23BS72_RS17145, CGSSP23BS72_RS14405, CGSSP23BS72_RS22950, CGSSP23BS72_RS22945, CGSSP23BS72_RS20980, 406563.4.549_22.peg, CGSSP23BS72_RS15430, 406563.4.1874_27.peg, 406563.4.2057_30.peg, 406563.4.1201_33.peg, CGSSP23BS72_RS19845, 406563.4.550_36.peg, 406563.4.1670_45.peg